One subsystem of AGORA2 Escherichia coli P0302293 3, a genome-scale metabolic model of Escherichia coli P0302293 3, version 2.01: 20 reactions and 11 genes.

reaction | equation | compartment | EC | gene rule | PMID
adenosylcobinamide-phosphate synthase | adenosyl-cobyric acid + 1-Aminopropan-2-ol + ATP => Adenosyl cobinamide + ADP + H+ + phosphate | cytosol | 6.3.1.10 | 1116074.3.1133.peg | -
Adenosyl cobinamide kinase | Adenosyl cobinamide + ATP => Adenosyl cobinamide phosphate + ADP + H+ | cytosol | 2.7.1.156 | ECP03022933_RS10700 | -
Adenosyl cobinamide phosphate guanyltransferase | Adenosyl cobinamide phosphate + GTP + H+ => Adenosine-GDP-cobinamide + Diphosphate | cytosol | 2.7.1.156 | 1116074.3.2091_35.peg | -
Adenosylcobalamin 5-phosphate synthase | Adenosine-GDP-cobinamide + N1-(alpha-D-ribosyl)-5,6-dimethylbenzimidazole => Adenosylcobalamin + GMP + H+ | cytosol | 3.1.3.73 | 1116074.3.2090_37.peg | -
cob(I)alamin adenosyltransferase | ATP + Cob(I)alamin + H+ <=> Adenosylcobalamin + triphosphate(5-) | cytosol | 2.5.1.17 | - | -
Cobinamide adenyltransferase | ATP + Cobinamide + H+ <=> Adenosyl cobinamide + triphosphate(5-) | cytosol | 2.5.1.17 | ECP03022933_RS06945 | -
Adenosyl cobinamide kinase (GTP) | Adenosyl cobinamide + GTP => Adenosyl cobinamide phosphate + GDP + H+ | cytosol | 2.7.1.156 | ECP03022933_RS10700 | -
adenosylcobinamide-phosphate synthase | adenosyl-cobyric acid + D-1-Aminopropan-2-ol O-phosphate + ATP => Adenosyl cobinamide phosphate + ADP + H+ + phosphate | cytosol | 6.3.1.10 | 1116074.3.1133.peg | -
precorrin-4 C11-methyltransferase | S-Adenosyl-L-methionine + cobalt-precorrin 4 => S-Adenosyl-L-homocysteine + cobalt-precorrin 5 + H+ | cytosol | 2.1.1.133 | - | -
S adenosyl L methionine precorrin 1 C methyltransferase | S-Adenosyl-L-methionine + Precorrin 1 <=> S-Adenosyl-L-homocysteine + dihydrosirohydrochlorin | cytosol | - | ECP03022933_RS18295 | -
S adenosyl L methionine uroporphyrinogen III C methyltransferase | S-Adenosyl-L-methionine + Uroporphyrinogen III <=> S-Adenosyl-L-homocysteine + H+ + Precorrin 1 | cytosol | - | ECP03022933_RS18295 | -
sirohydrochlorin dehydrogenase (NAD) | dihydrosirohydrochlorin + NAD+ => H+ + NADH + sirohydrochlorin | cytosol | 1.3.1.76, 2.1.1.107 | 1116074.3.3587_1.peg or 1116074.3.3587_1.peg | -
sirohydrochlorin ferrochelatase | Fe2+ + sirohydrochlorin => 3 H+ + Siroheme | cytosol | 2.1.1.107, 1.3.1.76, 4.99.1.4 | ECP03022933_RS18295 | -
precorrin-5 C1-methyltransferase | S-Adenosyl-L-methionine + cobalt-precorrin 5 + H2O => Acetaldehyde + S-Adenosyl-L-homocysteine + cobalt-precorrin 6 + H+ | cytosol | 2.1.1.- | - | -
Oxygen Independent coproporphyrinogen-III oxidase | 2 S-Adenosyl-L-methionine + Coproporphyrinogen III => 2 CO2 + 2 5-Deoxyadenosine + 2 L-methionine + Protoporphyrinogen IX | cytosol | 1.3.99.22 | ECP03022933_RS21135 | -
protoporphyrinogen oxidase (anaerobic) | 3 Fumarate + Protoporphyrinogen IX => Protoporphyrin + 3 Succinate | cytosol | 1.3.3.4 | ECP03022933_RS21060 | -
cob(II)yrinic acid a,c-diamide reductase | 2 Cob(II)yrinate a,c diamide + NADH => 2 Cob(I)yrinate a,c diamide + H+ + NAD+ | cytosol | 1.16.8.1 | - | -
cob(I)yrinic acid a,c-diamide adenosyltransferase | ATP + Cob(I)yrinate a,c diamide + H+ => Adenosyl cobyrinate diamide + triphosphate(5-) | cytosol | 2.5.1.17 | 1116074.3.1352_31.peg | -
L threonine kinase | ATP + L-threonine => ADP + H+ + L-Threonine O-3-phosphate | cytosol | 2.7.1.177 | - | -
alpha-ribazole 5-phosphate phosphatase | N1-(5-Phospho-alpha-D-ribosyl)-5,6-dimethylbenzimidazole + H2O => phosphate + N1-(alpha-D-ribosyl)-5,6-dimethylbenzimidazole | cytosol | 3.1.3.- | ECP03022933_RS03505 | -

Genes: 1116074.3.2091_35.peg, 1116074.3.1133.peg, ECP03022933_RS10700, 1116074.3.2090_37.peg, ECP03022933_RS06945, ECP03022933_RS21135, 1116074.3.1352_31.peg, ECP03022933_RS18295, ECP03022933_RS21060, ECP03022933_RS03505, 1116074.3.3587_1.peg

Subsystem: Vitamin B12 metabolism